1496.3075.PATRIC.KEGGprot.bhi (csbl/cdifficile_diet_interactions): Taurine and hypotaurine metabolism
Organism: an organism or community that the file does not name
3 reactions and 5 genes.
The model file names no subsystems; reactions are grouped by the subsystem or pathway that their identifiers have in BiGG, VMH, KEGG or MetaCyc, so a group may be only a fragment of its pathway.
The model names genes by KEGG entries, such as pdc:CDIF630_02124. These are probably homologs, not this organism's own genes.

1. Acetyl-Coa:Phosphate Acetyltransferase (rxn34298_c), EC 2.3.1.8
   Acetyl-CoA + Phosphate ⇌ Acetylphosphate + CoA  (cytosol)
   Genes: pdc:CDIF630_02124 or cdc:CD196_2524 or rtg:NCTC13098_06494

2. Acetate Kinase (Ec:2.7.2.1) (rxn34299_c), EC 2.7.2.15
   ATP + Acetate ⇌ ADP + Acetylphosphate  (cytosol)
   Genes: cdf:CD630_11750

3. (5-L-Glutamyl)-Peptide:Taurine 5-Glutamyltransferase (rxn06025_c), EC 2.3.2.2
   Taurine + (5-L-Glutamyl)-peptide ⇌ 5-Glutamyl-taurine + Peptide  (cytosol)
   Genes: cdf:CD630_15340

Genes: pdc:CDIF630_02124, cdc:CD196_2524, rtg:NCTC13098_06494, cdf:CD630_15340, cdf:CD630_11750